Generic genome-scale metabolic model of Homo sapiens (QuantitativeBiology/ai-hackathon-humangem): Glycosphingolipid biosynthesis-ganglio series
Organism: Homo sapiens
37 reactions and 25 genes.

- LacCer pool + UDP-N-acetyl-D-galactosamine -> GA2 + H+ + UDP in the cytosol. beta-1,4-N-acetyl-galactosaminyltransferase (LacCer pool) (EC 2.4.1.92), encoded by B4GALNT1. KEGG R05938.
- GA2 + UDP-galactose -> GA1 + H+ + UDP in the cytosol. beta-1,3-galactosyltransferase (GA2) (EC 2.4.1.62), encoded by B3GALT4. KEGG R05956; MetaNetX MNXR190008.
- CMP-N-acetylneuraminate + GA1 -> CMP + GM1b + H+ in the cytosol. beta-galactoside alpha-2,3-sialyltransferase (CMP-N-acetylneuraminate) (EC 2.4.3.4), encoded by ST3GAL1 or ST3GAL4 or ST3GAL2. KEGG R05957; MetaNetX MNXR109963.
- CMP-N-acetylneuraminate + GM1b -> CMP + GD1c + H+ in the cytosol. ST8 alpha-N-acetyl-neuraminide alpha-2,8-sialyltransferase (CMP-N-acetylneuraminate) (EC 2.4.99.-), encoded by ST8SIA5. KEGG R05958.
- CMP-N-acetylneuraminate + GM1b -> CMP + GD1a + H+ in the cytosol. ST6 N-acetylgalactosaminide alpha-2,6-sialyltransferase (CMP-N-acetylneuraminate) (EC 2.4.99.-, 2.4.3.7), encoded by ST6GALNAC5 or ST6GALNAC4 or ST6GALNAC6 or ST6GALNAC3. KEGG R05959; MetaNetX MNXR109964.
- GD1a + H2O -> GM1 + N-acetylneuraminate in the cytosol. exo-alpha-sialidase (GD1a) (EC 3.2.1.18), encoded by NEU2 or NEU3 or NEU4 or NEU1. KEGG R06253; MetaNetX MNXR148883.
- GM1 + H2O -> galactose + GM2 in the cytosol. beta-galactosidase (GM1) (EC 3.2.1.23), encoded by LCT and GLB1L and GLB1 and TMPPE. KEGG R06010; MetaNetX MNXR148855.
- GM2 + H2O -> GM3 + N-acetylgalactosamine in the cytosol. beta-N-acetylhexosaminidase (GM2) (EC 3.2.1.52), encoded by HEXB or HEXD or HEXA. KEGG R06004; MetaNetX MNXR148823.
- GM3 + H2O -> LacCer pool + N-acetylneuraminate in the cytosol. exo-alpha-sialidase (GM3) (EC 3.2.1.18), encoded by NEU2 or NEU3 or NEU4 or NEU1. KEGG R05999.
- CMP-N-acetylneuraminate + LacCer pool -> CMP + GM3 + H+ in the cytosol. ST3 beta-galactoside alpha-2,3-sialyltransferase (CMP-N-acetylneuraminate) (EC 2.4.3.9), encoded by ST3GAL5. KEGG R05937.
- GM3 + UDP-N-acetyl-D-galactosamine -> GM2 + H+ + UDP in the cytosol. beta-1,4-N-acetyl-galactosaminyltransferase (GM3) (EC 2.4.1.92), encoded by B4GALNT1. KEGG R05939; MetaNetX MNXR148820.
- GM2 + UDP-galactose -> GM1 + H+ + UDP in the cytosol. beta-1,3-galactosyltransferase (GM2) (EC 2.4.1.62), encoded by B3GALT4. KEGG R05941; MetaNetX MNXR148849.
- CMP-N-acetylneuraminate + GM1 -> CMP + GD1a + H+ in the cytosol. beta-galactoside alpha-2,3-sialyltransferase (CMP-N-acetylneuraminate) (EC 2.4.3.4), encoded by ST3GAL1 or ST3GAL4 or ST3GAL2. KEGG R05942; MetaNetX MNXR148876.
- CMP-N-acetylneuraminate + GD1a -> CMP + GT1a + H+ in the cytosol. ST8 alpha-N-acetyl-neuraminide alpha-2,8-sialyltransferase (CMP-N-acetylneuraminate) (EC 2.4.99.-), encoded by ST8SIA5. KEGG R05943; MetaNetX MNXR192621.
- CMP-N-acetylneuraminate + GT1a -> CMP + GQ1b + H+ in the cytosol. ST8 alpha-N-acetyl-neuraminide alpha-2,8-sialyltransferase (CMP-N-acetylneuraminate) (EC 2.4.3.8), encoded by ST8SIA1. KEGG R05995.
- GQ1b + H2O -> GT1b + N-acetylneuraminate in the cytosol. exo-alpha-sialidase (GQ1b) (EC 3.2.1.18), encoded by NEU2 or NEU3 or NEU4 or NEU1. KEGG R05996.
- GT1b + H2O -> GD1b + N-acetylneuraminate in the cytosol. exo-alpha-sialidase (GT1b) (EC 3.2.1.18), encoded by NEU2 or NEU3 or NEU4 or NEU1. KEGG R05998; MetaNetX MNXR149137.
- CMP-N-acetylneuraminate + GD1b -> CMP + GT1b + H+ in the cytosol. beta-galactoside alpha-2,3-sialyltransferase (CMP-N-acetylneuraminate) (EC 2.4.3.4), encoded by ST3GAL1 or ST3GAL4 or ST3GAL2. KEGG R05949; MetaNetX MNXR146473.
- CMP-N-acetylneuraminate + GT1b -> CMP + GQ1b + H+ in the cytosol. ST8 alpha-N-acetyl-neuraminide alpha-2,8-sialyltransferase (CMP-N-acetylneuraminate) (EC 2.4.99.-), encoded by ST8SIA5. KEGG R05950.
- CMP-N-acetylneuraminate + GT1b -> CMP + GQ1balpha + H+ in the cytosol. ST6 N-acetylgalactosaminide alpha-2,6-sialyltransferase (CMP-N-acetylneuraminate) (EC 2.4.99.-), encoded by ST6GALNAC6. KEGG R05951.
- CMP-N-acetylneuraminate + GD1a -> CMP + GT1aalpha + H+ in the cytosol. ST6 N-acetylgalactosaminide alpha-2,6-sialyltransferase (CMP-N-acetylneuraminate) (EC 2.4.99.-), encoded by ST6GALNAC6. KEGG R05945; MetaNetX MNXR109960.
- CMP-N-acetylneuraminate + GD1a -> CMP + GT1b + H+ in the cytosol. ST8 alpha-N-acetyl-neuraminide alpha-2,8-sialyltransferase (CMP-N-acetylneuraminate) (EC 2.4.3.8), encoded by ST8SIA1. KEGG R06000; MetaNetX MNXR189999.
- CMP-N-acetylneuraminate + GM1 -> CMP + GD1b + H+ in the cytosol. ST8 alpha-N-acetyl-neuraminide alpha-2,8-sialyltransferase (CMP-N-acetylneuraminate) (EC 2.4.3.8), encoded by ST8SIA1. KEGG R06005; MetaNetX MNXR148879.
- GM2 + H2O -> GA2 + N-acetylneuraminate in the cytosol. exo-alpha-sialidase (GM2) (EC 3.2.1.18), encoded by NEU2 or NEU3 or NEU4 or NEU1. KEGG R06012; MetaNetX MNXR148859.
- GA2 + H2O -> LacCer pool + N-acetylgalactosamine in the cytosol. beta-N-acetylhexosaminidase (GA2) (EC 3.2.1.52), encoded by HEXB or HEXD or HEXA. KEGG R06001.
- LacCer pool + PAPS <-> lactosylceramide sulfate + PAP in the cytosol. galactose-3-O-sulfotransferase (LacCer pool) (EC 2.8.2.11), encoded by GAL3ST1. PMID 1330860, 1330860, 1330860, 1330860. MetaNetX MNXR103722.
- CMP-N-acetylneuraminate + GA2 -> CMP + GM2 + H+ in the cytosol. lactosylceramide alpha-2,3-sialyltransferase (CMP-N-acetylneuraminate) (EC 2.4.3.9), encoded by ST6GALNAC2 or ST3GAL5. KEGG R06007.
- CMP-N-acetylneuraminate + GM2 -> CMP + GD2 + H+ in the cytosol. ST8 alpha-N-acetyl-neuraminide alpha-2,8-sialyltransferase (CMP-N-acetylneuraminate) (EC 2.4.3.8), encoded by ST8SIA1. KEGG R06009; MetaNetX MNXR148852.
- GD2 + UDP-galactose -> GD1b + H+ + UDP in the cytosol. beta-1,3-galactosyltransferase (GD2) (EC 2.4.1.62), encoded by B3GALT4. KEGG R05948; MetaNetX MNXR153061.
- CMP-N-acetylneuraminate + GM3 -> CMP + GD3 + H+ in the cytosol. ST8 alpha-N-acetyl-neuraminide alpha-2,8-sialyltransferase (CMP-N-acetylneuraminate) (EC 2.4.3.8), encoded by ST8SIA1. KEGG R05940; MetaNetX MNXR197928.
- GD3 + UDP-N-acetyl-D-galactosamine -> GD2 + H+ + UDP in the cytosol. beta-1,4-N-acetyl-galactosaminyltransferase (GD3) (EC 2.4.1.92), encoded by B4GALNT1. KEGG R05946; MetaNetX MNXR153736.
- CMP-N-acetylneuraminate + GD3 -> CMP + GT3 + H+ in the cytosol. alpha-N-acetylneuraminate alpha-2,8-sialyltransferase (CMP-N-acetylneuraminate) (EC 2.4.3.8, 2.4.99.-), encoded by ST8SIA5 or ST8SIA1. KEGG R05947; MetaNetX MNXR109961.
- GT3 + UDP-N-acetyl-D-galactosamine -> GT2 + H+ + UDP in the cytosol. beta-1,4-N-acetyl-galactosaminyltransferase (GT3) (EC 2.4.1.92), encoded by B4GALNT1. KEGG R05952; MetaNetX MNXR109962.
- GT2 + UDP-galactose -> GT1c + H+ + UDP in the cytosol. beta-1,3-galactosyltransferase (GT2) (EC 2.4.1.62), encoded by B3GALT4. KEGG R05953; MetaNetX MNXR153065.
- CMP-N-acetylneuraminate + GT1c -> CMP + GQ1c + H+ in the cytosol. ST6 N-acetylgalactosaminide alpha-2,6-sialyltransferase (CMP-N-acetylneuraminate) (EC 2.4.3.3), encoded by ST6GALNAC2. KEGG R05954; MetaNetX MNXR189874.
- GA1 + H2O -> GA2 + galactose in the cytosol. beta-galactosidase (GA1) (EC 3.2.1.23), encoded by LCT and GLB1L and GLB1 and TMPPE. KEGG R05994.
- CMP-N-acetylneuraminate + GA1 -> CMP + GM1 + H+ in the cytosol. ST3 beta-galactoside alpha-2,3-sialyltransferase (CMP-N-acetylneuraminate) (EC 2.4.3.9), encoded by ST3GAL5. KEGG R06003.